One subsystem of SRR9222196.asm1 (Gibbons-Lab/2021_microbiome_course_data), a genome-scale metabolic model of an organism or community that the file does not name: 3 reactions and 3 genes.
The model file names no subsystems; reactions are grouped by the subsystem or pathway that their identifiers have in BiGG, VMH, KEGG or MetaCyc, so a group may be only a fragment of its pathway.

1. Acid phosphatase (FMN), EC 3.1.3.102, 3.1.3.2
   FMN C17H19N4O9P + H2O -> Phosphate + Riboflavin C17H20N4O6  (cytosol)
   Genes: k141_47_105
   Rhea 35587, 35588; KEGG R00548; MetaNetX MNXR95393

2. GTP cyclohydrolase II
   GTP + 3 H2O -> 2 5 Diamino 6 hydroxy 4 5 phosphoribosylamino pyrimidine + Formate + 2 H+ + Diphosphate  (cytosol)
   Genes: k141_47_453
   MetaNetX MNXR100454

3. Diaminohydroxyphosphoribosylaminopyrimidine deaminase
   2 5 Diamino 6 hydroxy 4 5 phosphoribosylamino pyrimidine + H2O + H+ -> 5-Amino-6-(5'-phosphoribosylamino)uracil + Ammonium  (cytosol)
   Genes: k141_47_451
   MetaNetX MNXR97430

Subsystem: Riboflavin metabolism